One subsystem of Limosilactobacillus_frumenti_MAG_01_testmultiplegenomes (TheMEMOLab/SalmonMicrobialGenomeAtlas_SMGA), a genome-scale metabolic model of Limosilactobacillus frumenti: 7 reactions and 9 genes.

1. Carbamoyl-Phosphate Synthase (Glutamine-Hydrolysing), EC 6.3.5.5
   2 ATP + L-glutamine + Water + Bicarbonate => 2 ADP + Carbamoyl phosphate + L-glutamate + 2 proton + hydrogenphosphate  (cytosol)
   Genes: Limosilactobacillus_frumenti_MAG_01__testmultiplegenomes.RAST.CDS.1226 and Limosilactobacillus_frumenti_MAG_01__testmultiplegenomes.RAST.CDS.1227

2. aspartate carbamoyltransferase, EC 2.1.3.2
   L-aspartate + Carbamoyl phosphate => N-Carbamoyl-L-aspartate + proton + hydrogenphosphate  (cytosol)
   Genes: Limosilactobacillus_frumenti_MAG_01__testmultiplegenomes.RAST.CDS.298

3. Dihydroorotase, EC 3.5.2.3
   (S)-dihydroorotate + Water <=> N-Carbamoyl-L-aspartate + proton  (cytosol)
   Genes: Limosilactobacillus_frumenti_MAG_01__testmultiplegenomes.RAST.CDS.297

4. CTP Synthase (Glutamine), EC 6.3.4.2
   ATP + L-glutamine + Water + UTP => ADP + CTP + L-glutamate + 2 proton + hydrogenphosphate  (cytosol)
   Genes: Limosilactobacillus_frumenti_MAG_01__testmultiplegenomes.RAST.CDS.830

5. dihydoorotic acid dehydrogenase NAD
   (S)-dihydroorotate + Nicotinamide adenine dinucleotide <=> proton + Nicotinamide adenine dinucleotide - reduced + Orotate  (cytosol)
   Genes: Limosilactobacillus_frumenti_MAG_01__testmultiplegenomes.RAST.CDS.296

6. Orotidine-5-phosphate pyrophosphate phosphoribosyltransferase
   Orotate + 5-Phospho-alpha-D-ribose 1-diphosphate => Orotidine 5-phosphate + Diphosphate  (cytosol)
   Genes: Limosilactobacillus_frumenti_MAG_01__testmultiplegenomes.RAST.CDS.1064 or Limosilactobacillus_frumenti_MAG_01__testmultiplegenomes.RAST.CDS.1568

7. Orotidine-5-Phosphate Decarboxylase, EC 4.1.1.23
   proton + Orotidine 5-phosphate => Carbon dioxide + UMP  (cytosol)
   Genes: Limosilactobacillus_frumenti_MAG_01__testmultiplegenomes.RAST.CDS.1065

Subsystem: Pyrimidine synthesis